One subsystem of SRR9219910.asm1 (Gibbons-Lab/2021_microbiome_course_data), a genome-scale metabolic model of an organism or community that the file does not name: 3 reactions and 8 genes.
The model file names no subsystems; reactions are grouped by the subsystem or pathway that their identifiers have in BiGG, VMH, KEGG or MetaCyc, so a group may be only a fragment of its pathway.

reaction | equation | compartment | EC | gene rule | PMID
Acid phosphatase (FMN) | FMN C17H19N4O9P + H2O -> Phosphate + Riboflavin C17H20N4O6 | cytosol | 3.1.3.102, 3.1.3.2 | k141_161_44 or k141_192_40 or k141_24_74 or k141_39_111 or k141_41_72 | -
GTP cyclohydrolase II | GTP + 3 H2O -> 2 5 Diamino 6 hydroxy 4 5 phosphoribosylamino pyrimidine + Formate + 2 H+ + Diphosphate | cytosol | - | k141_181_25 or k141_198_30 | -
Diaminohydroxyphosphoribosylaminopyrimidine deaminase | 2 5 Diamino 6 hydroxy 4 5 phosphoribosylamino pyrimidine + H2O + H+ -> 5-Amino-6-(5'-phosphoribosylamino)uracil + Ammonium | cytosol | - | k141_41_40 | -

Genes: k141_161_44, k141_192_40, k141_24_74, k141_39_111, k141_41_72, k141_41_40, k141_181_25, k141_198_30

Subsystem: Riboflavin metabolism